KT2440-Final (SBRG/Pseudomonas_putida_GEMs): Fatty Acid Metabolism
Organism: Pseudomonas putida KT2440
140 reactions and 13 genes.
The model file names no subsystems; reactions are grouped by the subsystem or pathway that their identifiers have in BiGG, VMH, KEGG or MetaCyc, so a group may be only a fragment of its pathway.

1. acyl CoA dehydrogenase acyl CoA dehydrogenase oleicyl CoA C181d9 (ACOAD26f), EC 1.3.99.2
   FAD + Octadecenoyl-CoA (n-C18:1CoA) ⇌ FADH2 + Trans cis octadeca 2 9 dienoyl CoA  (cytosol)
   Genes: fadE [PP_1893]

2. 3 hydroxyacyl CoA dehydratase 3 hydroxy 9Z octadecenyl CoA (ECOAH29), EC 4.2.1.17
   S 3 hydroxy 9Z octadecenyl CoA ⇌ H2O + Trans cis octadeca 2 9 dienoyl CoA  (cytosol)
   Genes: fadB [PP_2136] or PP_2217

3. 3 hydroxyacyl CoA dehydratase 3 hydroxy 11Z octadecenyl CoA (ECOAH25), EC 4.2.1.17
   3 hydroxy 11Z octadecenyl CoA ⇌ H2O + Trans cis octadeca 2 11 dienoyl CoA  (cytosol)
   Genes: fadB [PP_2136] or PP_2217

4. acyl CoA dehydrogenase vaccenyl CoA (ACOAD22f), EC 1.3.99.2
   FAD + Vaccenyl coenzyme A ⇌ FADH2 + Trans cis octadeca 2 11 dienoyl CoA  (cytosol)
   Genes: fadE [PP_1893]

5. 3 hydroxyacyl CoA dehydratase 3 hydroxy 9Z hexadecenyl CoA (ECOAH26), EC 4.2.1.17
   S 3 hydroxy 9Z hexadecenyl CoA ⇌ H2O + (E)-hexadec-2-enoyl-CoA  (cytosol)
   Genes: fadB [PP_2136] or PP_2217

6. acyl CoA dehydrogenase cis hexadec 9 enoyl CoA (ACOAD23f), EC 1.3.99.2
   FAD + Hexadecenoyl-CoA (n-C16:1CoA) ⇌ FADH2 + (E)-hexadec-2-enoyl-CoA  (cytosol)
   Genes: fadE [PP_1893]

7. 3 hydroxyacyl CoA dehydratase 3 hydroxy 7Z tetradecenyl CoA (ECOAH27), EC 4.2.1.17
   S 3 hydroxy 7Z tetradecenyl CoA ⇌ H2O + Trans cis tetradeca 2 7 dienoyl CoA  (cytosol)
   Genes: fadB [PP_2136] or PP_2217

8. acyl CoA dehydrogenase cis tetradec 7 enoyl CoA (ACOAD24f), EC 1.3.99.2
   FAD + Tetradecenoyl-CoA (n-C14:1CoA) ⇌ FADH2 + Trans cis tetradeca 2 7 dienoyl CoA  (cytosol)
   Genes: fadE [PP_1893]

9. 3 hydroxyacyl CoA dehydratase 3 hydroxy 5Z dodedecenyl CoA (ECOAH28), EC 4.2.1.17
   S 3 hydroxy 5Z dodedecenyl CoA ⇌ Trans cis dodedeca 2 5 dienoyl CoA + H2O  (cytosol)
   Genes: fadB [PP_2136] or PP_2217

10. acyl CoA dehydrogenase cis dodedec 5 enoyl CoA C121d5 (ACOAD25f), EC 1.3.99.2
   Cis dodedec 5 enoyl CoA + FAD ⇌ Trans cis dodedeca 2 5 dienoyl CoA + FADH2  (cytosol)
   Genes: fadE [PP_1893]

11. 3 hydroxyacyl CoA dehydratase 3 hydroxy 7Z hexadecenyl CoA (ECOAH30), EC 4.2.1.17
   S 3 hydroxy 7Z hexadecenyl CoA ⇌ H2O + Trans cis hexadeca 2 7 dienoyl CoA  (cytosol)
   Genes: fadB [PP_2136] or PP_2217

12. acyl CoA dehydrogenase cis hexadec 7 enoyl CoA (ACOAD27f), EC 1.3.99.2
   FAD + Cis hexadec 7 enoyl CoA ⇌ FADH2 + Trans cis hexadeca 2 7 dienoyl CoA  (cytosol)
   Genes: fadE [PP_1893]

13. 3 hydroxyacyl CoA dehydratase 3 hydroxy 5Z tetradecenyl CoA (ECOAH31), EC 4.2.1.17
   3-hydroxy-(5Z)-dodecenoyl-CoA ⇌ H2O + Trans cis tetradeca 2 5 dienoyl CoA  (cytosol)
   Genes: fadB [PP_2136] or PP_2217

14. acyl CoA dehydrogenase cis tetradec 5 enoyl CoA (ACOAD28f), EC 1.3.99.2
   FAD + Cis tetradec 5 enoyl CoATetradecenoyl CoA n C141d5CoA ⇌ FADH2 + Trans cis tetradeca 2 5 dienoyl CoA  (cytosol)
   Genes: fadE [PP_1893]

15. 3 hydroxyacyl CoA dehydratase 3 hydroxy 6Z octadecenyl CoA (ECOAH32), EC 4.2.1.17
   S 3 hydroxy 6Z octadecenyl CoA ⇌ H2O + Trans cis octadeca 2 6 dienoyl CoA  (cytosol)
   Genes: fadB [PP_2136] or PP_2217

16. acyl CoA dehydrogenase petroselenyl CoA (ACOAD29f), EC 1.3.99.2
   FAD + Petroselenic coenzyme A ⇌ FADH2 + Trans cis octadeca 2 6 dienoyl CoA  (cytosol)
   Genes: fadE [PP_1893]

17. 3 hydroxyacyl CoA dehydratase 3 hydroxy 4Z hexadecenyl CoA (ECOAH33), EC 4.2.1.17
   S 3 hydroxy 4Z hexadecenyl CoA ⇌ H2O + Trans cis hexadeca 2 4 dienoyl CoA  (cytosol)
   Genes: fadB [PP_2136] or PP_2217

18. acyl CoA dehydrogenase cis hexadec 4 enoyl CoA (ACOAD30f), EC 1.3.99.2
   FAD + Cis hexadec 4 enoyl CoA ⇌ FADH2 + Trans cis hexadeca 2 4 dienoyl CoA  (cytosol)
   Genes: fadE [PP_1893]

19. 3 hydroxyacyl CoA dehydratase 3 hydroxy 9Z 12Z octadec dienyl CoA (ECOAH34), EC 4.2.1.17
   S 3 hydroxy 9Z 12Z octadecedienyl CoA ⇌ H2O + Trans cis cis octadeca 2 9 12 trienoyl CoA  (cytosol)
   Genes: fadB [PP_2136] or PP_2217

20. acyl CoA dehydrogenase linoleic coenzyme A (ACOAD31f), EC 1.3.99.2
   FAD + Linoleic coenzyme A ⇌ FADH2 + Trans cis cis octadeca 2 9 12 trienoyl CoA  (cytosol)
   Genes: fadE [PP_1893]

21. 3 hydroxyacyl CoA dehydratase 3 hydroxy 7Z 10Z hexadec dienyl CoA (ECOAH35), EC 4.2.1.17
   3-hydroxy-(7Z,10Z)-hexadecadienoyl-CoA ⇌ H2O + Trans cis cis hexadeca 2 7 10 trienoyl CoA  (cytosol)
   Genes: fadB [PP_2136] or PP_2217

22. acyl CoA dehydrogenase cis cis hexadec 7 10 dienoyl CoA (ACOAD32f), EC 1.3.99.2
   FAD + Cis cis hexadec 7 10 dienoyl CoA ⇌ FADH2 + Trans cis cis hexadeca 2 7 10 trienoyl CoA  (cytosol)
   Genes: fadE [PP_1893]

23. 3 hydroxyacyl CoA dehydratase 3 hydroxy 5Z 8Z tetradec dienyl CoA (ECOAH36), EC 4.2.1.17
   S 3 hydroxy 5Z 8Z tetradecedienyl CoA ⇌ H2O + Trans cis cis tetradec 2 5 8 trienoyl CoA  (cytosol)
   Genes: fadB [PP_2136] or PP_2217

24. acyl CoA dehydrogenase cis cis tetradec 5 8 dienoyl CoA (ACOAD33f), EC 1.3.99.2
   FAD + Cis cis tetradec 5 8 dienoyl CoA ⇌ FADH2 + Trans cis cis tetradec 2 5 8 trienoyl CoA  (cytosol)
   Genes: fadE [PP_1893]

25. 3 hydroxyacyl CoA dehydratase 3 hydroxy 6Z dodedecenyl CoA (ECOAH37), EC 4.2.1.17
   S 3 hydroxy 6Z dodedecenyl CoA ⇌ Trans cis dodedec 2 6 dienoyl CoA + H2O  (cytosol)
   Genes: fadB [PP_2136] or PP_2217

26. 3 hydroxyacyl CoA dehydratase 3 hydroxy 4Z decenyl CoA (ECOAH38), EC 4.2.1.17
   3 Hydroxy 4Z decenoyl CoA ⇌ 2 trans 4 cis decadienoyl CoA + H2O  (cytosol)
   Genes: fadB [PP_2136] or PP_2217

27. 2 4 dienoyl CoA reductase (24DECOAR), EC 1.3.1.34
   2 trans 4 cis decadienoyl CoA + H+ + NADPH → Trans-Dec-2-enoyl-CoA + NADP+  (cytosol)
   Genes: fadH [PP_2008]

28. acyl CoA dehydrogenase 4 cis decenoyl CoA (ACOAD34f), EC 1.3.99.2
   4 cis decenoyl CoA + FAD ⇌ 2 trans 4 cis decadienoyl CoA + FADH2  (cytosol)
   Genes: fadE [PP_1893]

29. fatty acid CoA ligase dodecanoate (HMR_0188), EC 6.2.1.3
   ATP + CoA + Dodecanoate (n-C12:0) → AMP + Dodecanoyl-CoA (n-C12:0CoA) + Diphosphate  (cytosol)
   Genes: fadD-I [PP_4549] or fadD-II [PP_4550]

30. fatty acid CoA ligase tetradecenoate (FACOAL141), EC 6.2.1.3
   ATP + CoA + Tetradecenoate (n-C14:1) → AMP + Diphosphate + Tetradecenoyl-CoA (n-C14:1CoA)  (cytosol)
   Genes: fadD-I [PP_4549] or fadD-II [PP_4550]
   MetaNetX MNXR99148

31. fatty acid CoA ligase octadecenoate transport via vectoral Co A coupling (FACOAL181d11tpp), EC 6.2.1.3
   ATP [cytosol] + CoA [cytosol] + H+ [periplasm] + Vaccenic acid [periplasm] → AMP [cytosol] + H+ [cytosol] + Diphosphate [cytosol] + Vaccenyl coenzyme A [cytosol]
   Genes: fadD-I [PP_4549] or fadD-II [PP_4550] or PP_2213

32. fatty acid CoA thioesterase vaccenic acic (HMR_0260)
   H2O + Vaccenyl coenzyme A → CoA + H+ + Vaccenic acid  (cytosol)
   Genes: tesB [PP_4762]

33. fatty acid CoA ligase petroselenic acid transport via vectoral Co A coupling (FACOAL181d6t2pp), EC 6.2.1.3
   ATP [cytosol] + CoA [cytosol] + H+ [periplasm] + Petroselaidic acid [periplasm] → AMP [cytosol] + H+ [cytosol] + Diphosphate [cytosol] + Petroselenic coenzyme A [cytosol]
   Genes: fadD-I [PP_4549] or fadD-II [PP_4550] or PP_2213

34. fatty acid CoA ligase linoleic acid transport via vectoral Co A coupling (FACOAL182t2pp), EC 6.2.1.3
   ATP [cytosol] + CoA [cytosol] + H+ [periplasm] + Linoleic acid (all cis C18:2) n-6 [periplasm] → AMP [cytosol] + H+ [cytosol] + Linoleic coenzyme A [cytosol] + Diphosphate [cytosol]
   Genes: fadD-I [PP_4549] or fadD-II [PP_4550] or PP_2213

35. fatty acid CoA thioesterase linoleic acid (FACOAE1829Z12Z), EC 3.1.2, 3.1.2.2
   H2O + Linoleic coenzyme A → CoA + H+ + Linoleic acid (all cis C18:2) n-6  (cytosol)
   Genes: tesB [PP_4762]

36. fatty acid CoA ligase hexanoate (FACOAL60i), EC 6.2.1.3
   ATP + CoA + Hexanoate (n-C6:0) → AMP + Hexanoyl-CoA (n-C6:0CoA) + Diphosphate  (cytosol)
   Genes: fadD-I [PP_4549] or fadD-II [PP_4550]

37. fatty acid CoA ligase heptanoate transport via vectoral Co A coupling (FACOAL70t2pp), EC 6.2.1.3
   ATP [cytosol] + CoA [cytosol] + H+ [periplasm] + Heptanoate [periplasm] → AMP [cytosol] + H+ [cytosol] + Heptanoyl-COA [cytosol] + Diphosphate [cytosol]
   Genes: PP_2213 or fadD-I [PP_4549] or fadD-II [PP_4550]

38. acyl CoA dehydrogenase heptanoyl CoA (ACOAD10f), EC 1.3.99.2
   FAD + Heptanoyl-COA ⇌ FADH2 + Hep 2 enoyl CoA  (cytosol)
   Genes: fadE [PP_1893]

39. 3 hydroxyacyl CoA dehydratase 3 hydroxyheptanoyl CoA (ECOAH14), EC 4.2.1.17
   H2O + Hep 2 enoyl CoA ⇌ 3 Hydroxyheptanoyl CoA  (cytosol)
   Genes: fadB [PP_2136] or PP_2217

40. 3 hydroxyacyl CoA dehydrogenase 3 oxoheptaryl CoA (HACD10i), EC 1.1.1.35
   3 Hydroxyheptanoyl CoA + NAD+ → 3 oxoheptanoyl CoA + H+ + NADH  (cytosol)
   Genes: fadB [PP_2136] or fadBA [PP_2214]

41. acetyl CoA C acyltransferase 3 oxoheptaryl CoA (KAT10), EC 2.3.1.16
   3 oxoheptanoyl CoA + CoA → Acetyl-CoA + Pentanoyl-CoA  (cytosol)
   Genes: pcaF-II [PP_2137] or PP_2215

42. fatty acid CoA thioesterase pentanoate (FACOAE50)
   H2O + Pentanoyl-CoA → CoA + H+ + Pentanoate  (cytosol)
   Genes: tesB [PP_4762]

43. fatty acid CoA ligase pentanoate (FACOAL50i), EC 6.2.1.3
   ATP + CoA + Pentanoate → AMP + Diphosphate + Pentanoyl-CoA  (cytosol)
   Genes: fadD-I [PP_4549] or fadD-II [PP_4550]

44. fatty acid CoA thioesterase heptanoate (FACOAE70)
   H2O + Heptanoyl-COA → CoA + H+ + Heptanoate  (cytosol)
   Genes: tesB [PP_4762]

45. fatty acid CoA ligase heptanoate (FACOAL_70_c), EC 6.2.1.3
   ATP + CoA + Heptanoate → AMP + Heptanoyl-COA + Diphosphate  (cytosol)
   Genes: fadD-I [PP_4549] or fadD-II [PP_4550]

46. fatty acid CoA ligase nonanoic acid transport via vectoral Co A coupling (FACOAL90t2pp), EC 6.2.1.3
   ATP [cytosol] + CoA [cytosol] + H+ [periplasm] + Nonanoate [periplasm] → AMP [cytosol] + H+ [cytosol] + Nonanoyl CoA [cytosol] + Diphosphate [cytosol]
   Genes: PP_2213 or fadD-I [PP_4549] or fadD-II [PP_4550]

47. acyl CoA dehydrogenase nonanoyl CoA (ACOAD11f), EC 1.3.99.2
   FAD + Nonanoyl CoA ⇌ FADH2 + Nona 2 enoyl CoA  (cytosol)
   Genes: fadE [PP_1893]

48. 3 hydroxyacyl CoA dehydratase 3 hydroxynonanoyl CoA (ECOAH15), EC 4.2.1.17
   H2O + Nona 2 enoyl CoA ⇌ 3 Hydroxynonanoyl CoA  (cytosol)
   Genes: PP_2217 or fadB [PP_2136]

49. 3 hydroxyacyl CoA dehydrogenase 3 oxononaryl CoA (HACD11i), EC 1.1.1.35
   3 Hydroxynonanoyl CoA + NAD+ → 3 Oxononanoyl CoA + H+ + NADH  (cytosol)
   Genes: fadB [PP_2136] or fadBA [PP_2214]

50. acetyl CoA C acyltransferase 3 oxononaryl CoA (KAT11), EC 2.3.1.16
   3 Oxononanoyl CoA + CoA → Acetyl-CoA + Heptanoyl-COA  (cytosol)
   Genes: pcaF-II [PP_2137] or PP_2215

51. fatty acid CoA thioesterase nonanoate (FACOAE90)
   H2O + Nonanoyl CoA → CoA + H+ + Nonanoate  (cytosol)
   Genes: tesB [PP_4762]

52. fatty acid CoA ligase nonanoic acid (FACOAL90i), EC 6.2.1.3
   ATP + CoA + Nonanoate → AMP + Nonanoyl CoA + Diphosphate  (cytosol)
   Genes: fadD-I [PP_4549] or fadD-II [PP_4550]

53. fatty acid CoA ligase Phenyl decanoate transport via vectoral Co A coupling (FACOALP100t2pp), EC 6.2.1.3
   ATP [cytosol] + CoA [cytosol] + H+ [periplasm] + 10 Phenyldecanoic acid [periplasm] → AMP [cytosol] + H+ [cytosol] + Phenyl Decanoyl CoA Phe C100CoA [cytosol] + Diphosphate [cytosol]
   Genes: fadD-I [PP_4549] or fadD-II [PP_4550] or PP_2213

54. acyl CoA dehydrogenase Phenyldecanoyl CoA (ACOAD12f), EC 1.3.99.2
   FAD + Phenyl Decanoyl CoA Phe C100CoA ⇌ FADH2 + Phenyl deca 2 enoyl CoA  (cytosol)
   Genes: fadE [PP_1893] or PP_0368

55. 3 hydroxyacyl CoA dehydratase 3 hydroxyphenyldecanoyl CoA (ECOAH16), EC 4.2.1.17
   H2O + Phenyl deca 2 enoyl CoA ⇌ 3 Hydroxyphenyldecanoyl CoA  (cytosol)
   Genes: fadB [PP_2136] or PP_2217

56. 3 hydroxyacyl CoA dehydrogenase 3 oxophenydecanoyl CoA (HACD12i), EC 1.1.1.35
   3 Hydroxyphenyldecanoyl CoA + NAD+ → 3 Oxophenyldecanoyl CoA + H+ + NADH  (cytosol)
   Genes: fadB [PP_2136]

57. acetyl CoA C acyltransferase 3 oxophenyldecanoyl CoA (KAT12), EC 2.3.1.16
   3 Oxophenyldecanoyl CoA + CoA → Acetyl-CoA + Phenyl Octanoyl CoA Phe C80CoA  (cytosol)
   Genes: pcaF-II [PP_2137]

58. acyl CoA dehydrogenase Phenyloctanoyl CoA (ACOAD14f), EC 1.3.99.2
   FAD + Phenyl Octanoyl CoA Phe C80CoA ⇌ FADH2 + Phenyl octa 2 enoyl CoA  (cytosol)
   Genes: fadE [PP_1893] or PP_0368

59. 3 hydroxyacyl CoA dehydratase 3 hydroxyphenyloctanoyl CoA (ECOAH18), EC 4.2.1.17
   H2O + Phenyl octa 2 enoyl CoA ⇌ 3 Hydroxyphenyloctanoyl CoA  (cytosol)
   Genes: PP_2217 or fadB [PP_2136]

60. 3 hydroxyacyl CoA dehydrogenase 3 oxophenyoctanoyl CoA (HACD14i), EC 1.1.1.35
   3 Hydroxyphenyloctanoyl CoA + NAD+ → 3 Oxophenyloctanoyl CoA + H+ + NADH  (cytosol)
   Genes: fadB [PP_2136]

61. acetyl CoA C acyltransferase 3 oxophenyloctanoyl CoA (KAT14), EC 2.3.1.16
   3 Oxophenyloctanoyl CoA + CoA → Acetyl-CoA + Phenyl Hexanoyl CoA Phe C160CoA  (cytosol)
   Genes: pcaF-II [PP_2137]

62. acyl CoA dehydrogenase Phenylhexanoyl CoA (ACOAD16f), EC 1.3.99.2
   FAD + Phenyl Hexanoyl CoA Phe C160CoA ⇌ FADH2 + Phenyl hexa 2 enoyl CoA  (cytosol)
   Genes: fadE [PP_1893] or PP_0368

63. 3 hydroxyacyl CoA dehydratase 3 hydroxyphenylhexanoyl CoA (ECOAH20), EC 4.2.1.17
   H2O + Phenyl hexa 2 enoyl CoA ⇌ 3 Hydroxyphenylhexanoyl CoA  (cytosol)
   Genes: PP_2217 or fadB [PP_2136]

64. 3 hydroxyacyl CoA dehydrogenase 3 oxophenyhexanoyl CoA (HACD16i), EC 1.1.1.35
   3 Hydroxyphenylhexanoyl CoA + NAD+ → 3 Oxophenylhexanoyl CoA + H+ + NADH  (cytosol)
   Genes: fadB [PP_2136]

65. acetyl CoA C acyltransferase 3 oxophenylhexanoyl CoA (KAT16), EC 2.3.1.16
   3 Oxophenylhexanoyl CoA + CoA → Acetyl-CoA + 4 Phenyl butyryl CoA Phe C4CoA  (cytosol)
   Genes: pcaF-II [PP_2137]

66. acyl CoA dehydrogenase Phenylbutyryl CoA (ACOAD18f), EC 1.3.99.2
   FAD + 4 Phenyl butyryl CoA Phe C4CoA ⇌ FADH2 + 4 Phenyl but 2 enoyl CoA  (cytosol)
   Genes: fadE [PP_1893] or PP_0368

67. 3 hydroxyacyl CoA dehydratase 3 hydroxyphenylbutyryl CoA (ECOAH22), EC 4.2.1.17
   H2O + 4 Phenyl but 2 enoyl CoA ⇌ 3 Hydroxyphenylbutanoyl CoA  (cytosol)
   Genes: PP_2217 or fadB [PP_2136]

68. 3 hydroxyacyl CoA dehydrogenase 3 oxophenybutyryl CoA (HACD18i), EC 1.1.1.35
   3 Hydroxyphenylbutanoyl CoA + NAD+ → 3 Oxophenylbutanoyl CoA + H+ + NADH  (cytosol)
   Genes: fadB [PP_2136]

69. acetyl CoA C acyltransferase 3 oxophenylbutyryl CoA (KAT18), EC 2.3.1.16
   3 Oxophenylbutanoyl CoA + CoA → Acetyl-CoA + Phenylacetyl-CoA  (cytosol)
   Genes: pcaF-II [PP_2137]

70. fatty acid CoA ligase Phenyl pentanoate transport via vectoral Co A coupling (FACOALP50t2pp), EC 6.2.1.3
   ATP [cytosol] + CoA [cytosol] + H+ [periplasm] + 5 phenylvaleric acid [periplasm] → AMP [cytosol] + H+ [cytosol] + Diphosphate [cytosol] + Phenyl Pentanoyl CoA Phe C50CoA [cytosol]
   Genes: fadD-I [PP_4549] or fadD-II [PP_4550] or PP_2213

71. acyl CoA dehydrogenase Phenylpentanoyl CoA (ACOAD17f), EC 1.3.99.2
   FAD + Phenyl Pentanoyl CoA Phe C50CoA ⇌ FADH2 + Phenyl pent 2 enoyl CoA  (cytosol)
   Genes: fadE [PP_1893] or PP_0368

72. 3 hydroxyacyl CoA dehydratase 3 hydroxyphenylpentanoyl CoA (ECOAH21), EC 4.2.1.17
   H2O + Phenyl pent 2 enoyl CoA ⇌ 3 Hydroxyphenylpentanoyl CoA  (cytosol)
   Genes: fadB [PP_2136] or PP_2217

73. 3 hydroxyacyl CoA dehydrogenase 3 oxophenypentanoyl CoA (HACD17i), EC 1.1.1.35
   3 Hydroxyphenylpentanoyl CoA + NAD+ → 3 Oxophenylpentanoyl CoA + H+ + NADH  (cytosol)
   Genes: fadB [PP_2136]

74. acetyl CoA C acyltransferase 3 oxophenylpentaoyl CoA (KAT17), EC 2.3.1.16
   3 Oxophenylpentanoyl CoA + CoA → Acetyl-CoA + 3 Phenyl propionyl CoA Phe C30 CoA  (cytosol)
   Genes: pcaF-II [PP_2137]

75. acyl CoA dehydrogenase Phenylpropionyl CoA (ACOAD19f), EC 1.3.99.2
   FAD + 3 Phenyl propionyl CoA Phe C30 CoA ⇌ Cinnamoyl CoA + FADH2  (cytosol)
   Genes: fadE [PP_1893] or PP_0368

76. Cinnamoyl CoA Hydrolase (CINNMCOAH)
   Cinnamoyl CoA + H2O → Trans-Cinnamate + CoA + H+  (cytosol)

77. fatty acid CoA ligase Phenyl hexanoate transport via vectoral Co A coupling (FACOALP60t2pp), EC 6.2.1.3
   ATP [cytosol] + CoA [cytosol] + H+ [periplasm] + 6 Phenylhexanoic acid [periplasm] → AMP [cytosol] + H+ [cytosol] + Phenyl Hexanoyl CoA Phe C160CoA [cytosol] + Diphosphate [cytosol]
   Genes: fadD-I [PP_4549] or fadD-II [PP_4550] or PP_2213

78. fatty acid CoA ligase Phenyl heptanoate transport via vectoral Co A coupling (FACOALP70t2pp), EC 6.2.1.3
   ATP [cytosol] + CoA [cytosol] + H+ [periplasm] + 7 Phenylheptanoic acid [periplasm] → AMP [cytosol] + H+ [cytosol] + Phenyl Heptanoyl CoA Phe C70CoA [cytosol] + Diphosphate [cytosol]
   Genes: fadD-I [PP_4549] or fadD-II [PP_4550] or PP_2213

79. acyl CoA dehydrogenase Phenylheptanoyl CoA (ACOAD15f), EC 1.3.99.2
   FAD + Phenyl Heptanoyl CoA Phe C70CoA ⇌ FADH2 + Phenyl hepta 2 enoyl CoA  (cytosol)
   Genes: fadE [PP_1893] or PP_0368

80. 3 hydroxyacyl CoA dehydratase 3 hydroxyphenylheptanoyl CoA (ECOAH19), EC 4.2.1.17
   H2O + Phenyl hepta 2 enoyl CoA ⇌ 3 Hydroxyphenylheptanoyl CoA  (cytosol)
   Genes: fadB [PP_2136] or PP_2217

81. 3 hydroxyacyl CoA dehydrogenase 3 oxophenyheptanoyl CoA (HACD15i), EC 1.1.1.35
   3 Hydroxyphenylheptanoyl CoA + NAD+ → 3 Oxophenylheptanoyl CoA + H+ + NADH  (cytosol)
   Genes: fadB [PP_2136]

82. acetyl CoA C acyltransferase 3 oxophenylheptanoyl CoA (KAT15), EC 2.3.1.16
   3 Oxophenylheptanoyl CoA + CoA → Acetyl-CoA + Phenyl Pentanoyl CoA Phe C50CoA  (cytosol)
   Genes: pcaF-II [PP_2137]

83. fatty acid CoA ligase Phenyl octanoate transport via vectoral Co A coupling (FACOALP80t2pp), EC 6.2.1.3
   ATP [cytosol] + CoA [cytosol] + H+ [periplasm] + 8 Phenyloctanoic acid [periplasm] → AMP [cytosol] + H+ [cytosol] + Phenyl Octanoyl CoA Phe C80CoA [cytosol] + Diphosphate [cytosol]
   Genes: fadD-I [PP_4549] or fadD-II [PP_4550] or PP_2213

84. fatty acid CoA ligase Phenyl nonanoate transport via vectoral Co A coupling (FACOALP90t2pp), EC 6.2.1.3
   ATP [cytosol] + CoA [cytosol] + H+ [periplasm] + 9 Phenylnonanoic acid [periplasm] → AMP [cytosol] + H+ [cytosol] + Phenyl nonanoyl CoA Phe C90CoA [cytosol] + Diphosphate [cytosol]
   Genes: fadD-I [PP_4549] or fadD-II [PP_4550] or PP_2213

85. acyl CoA dehydrogenase Phenylnonanoyl CoA (ACOAD13f), EC 1.3.99.2
   FAD + Phenyl nonanoyl CoA Phe C90CoA ⇌ FADH2 + Phenyl nona 2 enoyl CoA  (cytosol)
   Genes: fadE [PP_1893] or PP_0368

86. 3 hydroxyacyl CoA dehydratase 3 hydroxyphenylnonanoyl CoA (ECOAH17), EC 4.2.1.17
   H2O + Phenyl nona 2 enoyl CoA ⇌ 3 Hydroxyphenylnonanoyl CoA  (cytosol)
   Genes: PP_2217 or fadB [PP_2136]

87. 3 hydroxyacyl CoA dehydrogenase 3 oxophenynonanoyl CoA (HACD13i), EC 1.1.1.35
   3 Hydroxyphenylnonanoyl CoA + NAD+ → 3 Oxophenylnonanoyl CoA + H+ + NADH  (cytosol)
   Genes: fadB [PP_2136]

88. acetyl CoA C acyltransferase 3 oxophenylnonanoyl CoA (KAT13), EC 2.3.1.16
   3 Oxophenylnonanoyl CoA + CoA → Acetyl-CoA + Phenyl Heptanoyl CoA Phe C70CoA  (cytosol)
   Genes: pcaF-II [PP_2137]

89. fatty acid CoA ligase 6 acetylthiohexanoate transport via vectoral Co A coupling (FACOALT60t2pp), EC 6.2.1.3
   6 acetylthiohexanoic acid [periplasm] + ATP [cytosol] + CoA [cytosol] + H+ [periplasm] → 6 Acetylthiohexanoyl CoA [cytosol] + AMP [cytosol] + H+ [cytosol] + Diphosphate [cytosol]
   Genes: fadD-I [PP_4549] or fadD-II [PP_4550] or PP_2213

90. acyl CoA dehydrogenase 6 acetylthiohexanoyl CoA (ACOAD20f), EC 1.3.99.2
   6 Acetylthiohexanoyl CoA + FAD ⇌ 6 acetylthiohex 2 enoyl CoA + FADH2  (cytosol)
   Genes: fadE [PP_1893]

91. 3 hydroxyacyl CoA dehydratase 3 hydroxy 6 acetylthiohexanoyl CoA (ECOAH23), EC 4.2.1.17
   6 acetylthiohex 2 enoyl CoA + H2O ⇌ 3 Hydroxy 6 acetylthiohexanoyl CoA  (cytosol)
   Genes: PP_2217 or fadB [PP_2136]

92. 3 hydroxyacyl CoA dehydrogenase 3 oxo 6acetylthiohexanoyl CoA (HACD19i), EC 1.1.1.35
   3 Hydroxy 6 acetylthiohexanoyl CoA + NAD+ → 3 Oxo 6 acetylthiohexanoyl CoA + H+ + NADH  (cytosol)
   Genes: fadB [PP_2136] or fadBA [PP_2214]

93. acetyl CoA C acyltransferase 3 oxo 6 acetylthiohexanoyl CoA (KAT19), EC 2.3.1.16
   3 Oxo 6 acetylthiohexanoyl CoA + CoA → 4 Acetylthiobutanoyl CoA + Acetyl-CoA  (cytosol)
   Genes: PP_2215 or pcaF-II [PP_2137]

94. acyl CoA dehydrogenase 4 acetylthiobutanoyl CoA (ACOAD21f), EC 1.3.99.2
   4 Acetylthiobutanoyl CoA + FAD ⇌ 4 acetylthiobut 2 enoyl CoA + FADH2  (cytosol)
   Genes: fadE [PP_1893]

95. 3 hydroxyacyl CoA dehydratase 3 hydroxy 4 acetylthiobutanoyl CoA (ECOAH24), EC 4.2.1.17
   4 acetylthiobut 2 enoyl CoA + H2O ⇌ 3 Hydroxy 4 acetylthiobutanyl CoA  (cytosol)
   Genes: fadB [PP_2136] or PP_2217

96. 3 hydroxyacyl CoA dehydrogenase 3 oxo 11Z octadecenyl CoA (HACD20i), EC 1.1.1.35
   3 hydroxy 11Z octadecenyl CoA + NAD+ → 3 oxo 11Z octadecenyl CoA + H+ + NADH  (cytosol)
   Genes: fadBA [PP_2214] or fadB [PP_2136]

97. acetyl CoA C acyltransferase cis hexadec 9 enoyl CoA (KAT20), EC 2.3.1.16
   3 oxo 11Z octadecenyl CoA + CoA → Acetyl-CoA + Hexadecenoyl-CoA (n-C16:1CoA)  (cytosol)
   Genes: pcaF-II [PP_2137] or PP_2215

98. 3 hydroxyacyl CoA dehydrogenase 3 oxo 9Z hexadecenyl CoA (HACD21i), EC 1.1.1.35
   S 3 hydroxy 9Z hexadecenyl CoA + NAD+ → 3 oxo 9Z hexadecenyl CoA + H+ + NADH  (cytosol)
   Genes: fadBA [PP_2214] or fadB [PP_2136]

99. acetyl CoA C acyltransferase cis tetradec 7 enoyl CoA (KAT21), EC 2.3.1.16
   3 oxo 9Z hexadecenyl CoA + CoA → Acetyl-CoA + Tetradecenoyl-CoA (n-C14:1CoA)  (cytosol)
   Genes: pcaF-II [PP_2137] or PP_2215

100. 3 hydroxyacyl CoA dehydrogenase 3 oxo 7Z tetradecenyl CoA (HACD22i), EC 1.1.1.35
   S 3 hydroxy 7Z tetradecenyl CoA + NAD+ → 3 oxo 7Z tetradecenyl CoA + H+ + NADH  (cytosol)
   Genes: fadBA [PP_2214] or fadB [PP_2136]

101. acetyl CoA C acyltransferase cis dodedec 5 enoyl CoA C121d5 (KAT22), EC 2.3.1.16
   3 oxo 7Z tetradecenyl CoA + CoA → Acetyl-CoA + Cis dodedec 5 enoyl CoA  (cytosol)
   Genes: pcaF-II [PP_2137] or PP_2215

102. 3 hydroxyacyl CoA dehydrogenase 3 oxo 5Z dodedecenyl CoA (HACD23i), EC 1.1.1.35
   S 3 hydroxy 5Z dodedecenyl CoA + NAD+ → 3 oxo 5Z dodedecenyl CoA + H+ + NADH  (cytosol)
   Genes: fadBA [PP_2214] or fadB [PP_2136]

103. acetyl CoA C acyltransferase cis dec 3 enoyl CoA C101d3 (KAT23), EC 2.3.1.16
   3 oxo 5Z dodedecenyl CoA + CoA → Acetyl-CoA + 1-decanoyl-CoA  (cytosol)
   Genes: PP_2215 or pcaF-II [PP_2137]

104. decenyl coa cis trans isomerization cis dec 3 enoyl CoA (23CTI1), EC 5.3.3.8
   1-decanoyl-CoA → Trans-Dec-2-enoyl-CoA  (cytosol)
   Genes: fadB [PP_2136]

105. 3 hydroxyacyl CoA dehydrogenase 3 oxo 9Z octadecenyl CoA (HACD24i), EC 1.1.1.35
   S 3 hydroxy 9Z octadecenyl CoA + NAD+ → 3 oxo 9Z octadecenyl CoA + H+ + NADH  (cytosol)
   Genes: fadBA [PP_2214] or fadB [PP_2136]

106. acetyl CoA C acyltransferase cis hexadec 7 enoyl CoA (KAT24), EC 2.3.1.16
   3 oxo 9Z octadecenyl CoA + CoA → Acetyl-CoA + Cis hexadec 7 enoyl CoA  (cytosol)
   Genes: pcaF-II [PP_2137] or PP_2215

107. 3 hydroxyacyl CoA dehydrogenase 3 oxo 7Z hexadecenyl CoA (HACD25i), EC 1.1.1.35
   S 3 hydroxy 7Z hexadecenyl CoA + NAD+ → 3 oxo 7Z hexadecenyl CoA + H+ + NADH  (cytosol)
   Genes: fadBA [PP_2214] or fadB [PP_2136]

108. acetyl CoA C acyltransferase cis tetradec 5 enoyl CoA (KAT25), EC 2.3.1.16
   3 oxo 7Z hexadecenyl CoA + CoA → Acetyl-CoA + Cis tetradec 5 enoyl CoATetradecenoyl CoA n C141d5CoA  (cytosol)
   Genes: pcaF-II [PP_2137] or PP_2215

109. 3 hydroxyacyl CoA dehydrogenase 3 oxo 5Z tetradecenyl CoA (HACD26i), EC 1.1.1.35
   3-hydroxy-(5Z)-dodecenoyl-CoA + NAD+ → 3 oxo 5Z tetradecenyl CoA + H+ + NADH  (cytosol)
   Genes: fadBA [PP_2214] or fadB [PP_2136]

110. acetyl CoA C acyltransferase cis dodedec 3 enoyl CoA C121d3 (KAT26), EC 2.3.1.16
   3 oxo 5Z tetradecenyl CoA + CoA → Acetyl-CoA + Cis dodedec 3 enoyl CoAdodedecenoyl CoA n C121d3CoA  (cytosol)
   Genes: pcaF-II [PP_2137] or PP_2215

111. dodecenyl coa cis trans isomerization cis dodec 3 enoyl CoA (23CTI2), EC 5.3.3.8
   Cis dodedec 3 enoyl CoAdodedecenoyl CoA n C121d3CoA → Trans-Dodec-2-enoyl-CoA  (cytosol)
   Genes: fadB [PP_2136]

112. 3 hydroxyacyl CoA dehydrogenase 3 oxo 6Z octadecenyl CoA (HACD27i), EC 1.1.1.35
   S 3 hydroxy 6Z octadecenyl CoA + NAD+ → 3 oxo 6Z octadecenyl CoA + H+ + NADH  (cytosol)
   Genes: fadBA [PP_2214] or fadB [PP_2136]

113. acetyl CoA C acyltransferase cis hexadec 4 enoyl CoA (KAT27), EC 2.3.1.16
   3 oxo 6Z octadecenyl CoA + CoA → Acetyl-CoA + Cis hexadec 4 enoyl CoA  (cytosol)
   Genes: pcaF-II [PP_2137] or PP_2215

114. 3 hydroxyacyl CoA dehydrogenase 3 oxo 4Z hexadecenyl CoA (HACD28i), EC 1.1.1.35
   S 3 hydroxy 4Z hexadecenyl CoA + NAD+ → 3 oxo 4Z hexadecenyl CoA + H+ + NADH  (cytosol)
   Genes: fadBA [PP_2214] or fadB [PP_2136]

115. acetyl CoA C acyltransferase cis tetradec 2 enoyl CoA (KAT28), EC 2.3.1.16
   3 oxo 4Z hexadecenyl CoA + CoA → Acetyl-CoA + Cis tetradec 2 enoyl CoATetradecenoyl CoA n C141 2Z CoA  (cytosol)
   Genes: pcaF-II [PP_2137] or PP_2215

116. cis trans enoyl CoA isomerase cis tetradec 2 enoyl CoA (CTI1)
   Cis tetradec 2 enoyl CoATetradecenoyl CoA n C141 2Z CoA ⇌ Trans-Tetradec-2-enoyl-CoA  (cytosol)

117. 3 hydroxyacyl CoA dehydrogenase 3 oxo 9Z 12Z octadec dienyl CoA (HACD29i), EC 1.1.1.35
   S 3 hydroxy 9Z 12Z octadecedienyl CoA + NAD+ → 3 oxo 9Z 12Z octadec dienyl CoA + H+ + NADH  (cytosol)
   Genes: fadBA [PP_2214] or fadB [PP_2136]

118. acetyl CoA C acyltransferase cis cis hexadec 7 10 dienoyl CoA (KAT29), EC 2.3.1.16
   3 oxo 9Z 12Z octadec dienyl CoA + CoA → Acetyl-CoA + Cis cis hexadec 7 10 dienoyl CoA  (cytosol)
   Genes: pcaF-II [PP_2137] or PP_2215

119. 3 hydroxyacyl CoA dehydrogenase 3 oxo 7Z 10Z hexadec dienyl CoA (HACD30i), EC 1.1.1.35
   3-hydroxy-(7Z,10Z)-hexadecadienoyl-CoA + NAD+ → 3-oxo-(7Z,10Z)-hexadecadienoyl-CoA + H+ + NADH  (cytosol)
   Genes: fadBA [PP_2214] or fadB [PP_2136]

120. acetyl CoA C acyltransferase cis cis tetradec 5 8 dienoyl CoA (KAT30), EC 2.3.1.16
   3-oxo-(7Z,10Z)-hexadecadienoyl-CoA + CoA → Acetyl-CoA + Cis cis tetradec 5 8 dienoyl CoA  (cytosol)
   Genes: pcaF-II [PP_2137] or PP_2215

121. 3 hydroxyacyl CoA dehydrogenase 3 oxo 5Z 8Z tetradec dienyl CoA (HACD31i), EC 1.1.1.35
   S 3 hydroxy 5Z 8Z tetradecedienyl CoA + NAD+ → 3 oxo 5Z 8Z tetradec dienyl CoA + H+ + NADH  (cytosol)
   Genes: fadBA [PP_2214] or fadB [PP_2136]

122. acetyl CoA C acyltransferase cis cis dodedec 3 6 dienoyl CoA (KAT31), EC 2.3.1.16
   3 oxo 5Z 8Z tetradec dienyl CoA + CoA → Acetyl-CoA + Cis cis dodedec 3 6 dienoyl CoA  (cytosol)
   Genes: pcaF-II [PP_2137] or PP_2215

123. cis trans isomerization cis trans isomerization 3Z 6Z dodec dienoyl CoA (23CTI3), EC 5.3.3.8
   Cis cis dodedec 3 6 dienoyl CoA → Trans cis dodedec 2 6 dienoyl CoA  (cytosol)
   Genes: fadB [PP_2136]

124. 3 hydroxyacyl CoA dehydrogenase 3 oxo 6Z dodedecenyl CoA (HACD32i), EC 1.1.1.35
   S 3 hydroxy 6Z dodedecenyl CoA + NAD+ → 3 oxo 6Z dodedecenyl CoA + H+ + NADH  (cytosol)
   Genes: fadBA [PP_2214] or fadB [PP_2136]

125. acetyl CoA C acyltransferase 4 cis decenoyl CoA (KAT32), EC 2.3.1.16
   3 oxo 6Z dodedecenyl CoA + CoA → Acetyl-CoA + 4 cis decenoyl CoA  (cytosol)
   Genes: pcaF-II [PP_2137] or PP_2215

126. 3 hydroxyacyl CoA dehydrogenase 3 oxo 4Z decenyl CoA (HACD33i), EC 1.1.1.35
   3 Hydroxy 4Z decenoyl CoA + NAD+ → 3 oxo 4Z decenoyl CoA + H+ + NADH  (cytosol)
   Genes: fadBA [PP_2214] or fadB [PP_2136]

127. triacylglycerol lipase extracellular hexadecanoate (TAGLIPA160ex), EC 3.1.1.23
   H2O + Triacylglycerol hexadecanoate → 1,2-Diacyl-sn-glycerol (dihexadecanoyl, n-C16:0) + H+ + Hexadecanoate (n-C16:0)  (extracellular space)
   Genes: lip [PP_4854]

128. Diacyl sn glycerol lipase extracellular hexadecanoate (DAGLIPA160ex), EC 3.1.1.3
   1,2-Diacyl-sn-glycerol (dihexadecanoyl, n-C16:0) + H2O → 1 Acyl sn glycerol hexadecanoate + H+ + Hexadecanoate (n-C16:0)  (extracellular space)
   Genes: lip [PP_4854]

129. acylglycerol lipase extracellular hexadecanoate (MAGLIPA160ex), EC 3.1.1.23
   1 Acyl sn glycerol hexadecanoate + H2O → Glycerol + H+ + Hexadecanoate (n-C16:0)  (extracellular space)
   Genes: lip [PP_4854]

130. triacylglycerol lipase extracellular octadecanoate (TAGLIPA180ex), EC 3.1.1.23
   H2O + Triacylglycerol octadecanoate → 1,2-Diacyl-sn-glycerol (dioctadecanoyl, n-C18:0) + H+ + Octadecanoate (n-C18:0)  (extracellular space)
   Genes: lip [PP_4854]

131. Diacyl sn glycerol lipase extracellular octadecanoate (DAGLIPA180ex), EC 3.1.1.3
   1,2-Diacyl-sn-glycerol (dioctadecanoyl, n-C18:0) + H2O → 1 Acyl sn glycerol octadecanoate + H+ + Octadecanoate (n-C18:0)  (extracellular space)
   Genes: lip [PP_4854]

132. acylglycerol lipase extracellular octadecanoate (MAGLIPA180ex), EC 3.1.1.23
   1 Acyl sn glycerol octadecanoate + H2O → Glycerol + H+ + Octadecanoate (n-C18:0)  (extracellular space)
   Genes: lip [PP_4854]

133. triacylglycerol lipase extracellular nC181d9 (TAGLIPA181d9ex), EC 3.1.1.23
   H2O + Triacylglycerol nC181d9 → 1 2 Diacyl sn glycerol nC181d9 + H+ + Octadecenoate (n-C18:1)  (extracellular space)
   Genes: lip [PP_4854]

134. Diacyl sn glycerol lipase extracellular nC181d9 (DAGLIPA181d9ex), EC 3.1.1.3
   1 2 Diacyl sn glycerol nC181d9 + H2O → 1 Acyl sn glycerol nC181d9 + H+ + Octadecenoate (n-C18:1)  (extracellular space)
   Genes: lip [PP_4854]

135. acylglycerol lipase extracellular nC181d9 (MAGLIPA181d9ex), EC 3.1.1.23
   1 Acyl sn glycerol nC181d9 + H2O → Glycerol + H+ + Octadecenoate (n-C18:1)  (extracellular space)
   Genes: lip [PP_4854]

136. triacylglycerol lipase extracellular nC181d9d12 (TAGLIPA182d9d12), EC 3.1.1.23
   H2O + Triacylglycerol nC182d9d12 → 1 2 Diacyl sn glycerol nC182d9d12 + H+ + Linoleic acid (all cis C18:2) n-6  (extracellular space)
   Genes: lip [PP_4854]

137. Diacyl sn glycerol lipase extracellular nC181d9d12 (DAGLIPA182d9d12ex), EC 3.1.1.3
   1 2 Diacyl sn glycerol nC182d9d12 + H2O → 1 Acyl sn glycerol nC182d9d12 + H+ + Linoleic acid (all cis C18:2) n-6  (extracellular space)
   Genes: lip [PP_4854]

138. acylglycerol lipase extracellular nC181d9d12 (MAGLIPA182d9d12ex), EC 3.1.1.23
   1 Acyl sn glycerol nC182d9d12 + H2O → Glycerol + H+ + Linoleic acid (all cis C18:2) n-6  (extracellular space)
   Genes: lip [PP_4854]

139. 3R_3_Hydroxypentanoyl_CoA reductase (3HPTNCOAR)
   3-Hydroxypentoyl-CoA + NADP+ → 3 Oxopentanoyl CoA + H+ + NADPH  (cytosol)
   Genes: fadB [PP_2136]

140. 3_Oxopentanoyl_CoA thiolase (KAT33)
   3 Oxopentanoyl CoA + CoA → Acetyl-CoA + Propanoyl-CoA  (cytosol)
   Genes: pcaF-II [PP_2137]

Genes: fadB, fadH, fadE, PP_0368, lip, PP_2217, tesB, fadD-I, fadD-II, PP_2213, fadBA, pcaF-II, PP_2215